# Fatty acid metabolism - Staphylococcus shinii
KEGG pathway spsd01212
Organism: Staphylococcus shinii (Prokaryotes > Bacteria > Bacilli > Staphylococcus)
Derived from the reference map by orthology, which does not show that the pathway is active here.
Only part of this genome's gene assignments is listed here.
Class: Pathway map

## Fatty acid biosynthesis, elongation (module M00083, complete in this genome)
1. Acetyl-[acyl-carrier protein] + Malonyl-[acyl-carrier protein] => Acetoacetyl-[acp]. Acetyl-[acyl-carrier protein] + Malonyl-[acyl-carrier protein] <=> Acetoacetyl-[acp] + CO2 + Acyl-carrier protein (R04355, EC 2.3.1.179). Catalysed by 3-oxoacyl-[acyl-carrier-protein] synthase II: fabF (JMB28_09740), fabF (JMB28_14260).
2. Acetoacetyl-[acp] => (3R)-3-Hydroxybutanoyl-[acyl-carrier protein]. (3R)-3-Hydroxybutanoyl-[acyl-carrier protein] + NADP+ <=> Acetoacetyl-[acp] + NADPH + H+ (R04533, EC 1.1.1.100). Catalysed by 3-oxoacyl-[acyl-carrier protein] reductase: JMB28_08325, JMB28_08545, fabG (JMB28_08585).
3. (3R)-3-Hydroxybutanoyl-[acyl-carrier protein] => But-2-enoyl-[acyl-carrier protein]. (3R)-3-Hydroxybutanoyl-[acyl-carrier protein] <=> But-2-enoyl-[acyl-carrier protein] + H2O (R04428, EC 4.2.1.59). Catalysed by 3-hydroxyacyl-[acyl-carrier-protein] dehydratase: fabZ (JMB28_04640).
4. But-2-enoyl-[acyl-carrier protein] => Butyryl-[acp]. Butyryl-[acp] + NAD+ <=> But-2-enoyl-[acyl-carrier protein] + NADH + H+ (R04429, EC 1.3.1.9). Catalysed by enoyl-[acyl-carrier protein] reductase I: fabI (JMB28_09630). Alternatively: Butyryl-[acp] + NADP+ <=> But-2-enoyl-[acyl-carrier protein] + NADPH + H+ (R04430, EC 1.3.1.10). Catalysed by enoyl-[acyl-carrier protein] reductase I: fabI.
5. Butyryl-[acp] + Malonyl-[acyl-carrier protein] => 3-Oxohexanoyl-[acp]. Butyryl-[acp] + Malonyl-[acyl-carrier protein] <=> 3-Oxohexanoyl-[acp] + CO2 + Acyl-carrier protein (R04952, EC 2.3.1.179). Catalysed by 3-oxoacyl-[acyl-carrier-protein] synthase II: fabF.
6. 3-Oxohexanoyl-[acp] => (3R)-3-Hydroxyhexanoyl-[acyl-carrier protein]. (3R)-3-Hydroxyhexanoyl-[acyl-carrier protein] + NADP+ <=> 3-Oxohexanoyl-[acp] + NADPH + H+ (R04953, EC 1.1.1.100). Catalysed by 3-oxoacyl-[acyl-carrier protein] reductase: JMB28_08325, JMB28_08545, fabG.
7. (3R)-3-Hydroxyhexanoyl-[acyl-carrier protein] => trans-Hex-2-enoyl-[acp]. (3R)-3-Hydroxyhexanoyl-[acyl-carrier protein] <=> trans-Hex-2-enoyl-[acp] + H2O (R04954, EC 4.2.1.59). Catalysed by 3-hydroxyacyl-[acyl-carrier-protein] dehydratase: fabZ.
8. trans-Hex-2-enoyl-[acp] => Hexanoyl-[acp]. Hexanoyl-[acp] + NAD+ <=> trans-Hex-2-enoyl-[acp] + NADH + H+ (R04955, EC 1.3.1.9). Catalysed by enoyl-[acyl-carrier protein] reductase I: fabI. Alternatively: Hexanoyl-[acp] + NADP+ <=> trans-Hex-2-enoyl-[acp] + NADPH + H+ (R04956, EC 1.3.1.10). Catalysed by enoyl-[acyl-carrier protein] reductase I: fabI.
9. Hexanoyl-[acp] + Malonyl-[acyl-carrier protein] => 3-Oxooctanoyl-[acp]. Hexanoyl-[acp] + Malonyl-[acyl-carrier protein] <=> 3-Oxooctanoyl-[acp] + CO2 + Acyl-carrier protein (R04957, EC 2.3.1.179). Catalysed by 3-oxoacyl-[acyl-carrier-protein] synthase II: fabF.
10. 3-Oxooctanoyl-[acp] => (3R)-3-Hydroxyoctanoyl-[acyl-carrier protein]. (3R)-3-Hydroxyoctanoyl-[acyl-carrier protein] + NADP+ <=> 3-Oxooctanoyl-[acp] + NADPH + H+ (R04536, EC 1.1.1.100). Catalysed by 3-oxoacyl-[acyl-carrier protein] reductase: JMB28_08325, JMB28_08545, fabG.
11. (3R)-3-Hydroxyoctanoyl-[acyl-carrier protein] => trans-Oct-2-enoyl-[acp]. (3R)-3-Hydroxyoctanoyl-[acyl-carrier protein] <=> trans-Oct-2-enoyl-[acp] + H2O (R04537, EC 4.2.1.59). Catalysed by 3-hydroxyacyl-[acyl-carrier-protein] dehydratase: fabZ.
12. trans-Oct-2-enoyl-[acp] => Octanoyl-[acp]. Octanoyl-[acp] + NAD+ <=> trans-Oct-2-enoyl-[acp] + NADH + H+ (R04958, EC 1.3.1.9). Catalysed by enoyl-[acyl-carrier protein] reductase I: fabI. Alternatively: Octanoyl-[acp] + NADP+ <=> trans-Oct-2-enoyl-[acp] + NADPH + H+ (R04959, EC 1.3.1.10). Catalysed by enoyl-[acyl-carrier protein] reductase I: fabI.
13. Octanoyl-[acp] + Malonyl-[acyl-carrier protein] => 3-Oxodecanoyl-[acp]. Octanoyl-[acp] + Malonyl-[acyl-carrier protein] <=> 3-Oxodecanoyl-[acp] + CO2 + Acyl-carrier protein (R04960, EC 2.3.1.179). Catalysed by 3-oxoacyl-[acyl-carrier-protein] synthase II: fabF.
14. 3-Oxodecanoyl-[acp] => (3R)-3-Hydroxydecanoyl-[acyl-carrier protein]. (3R)-3-Hydroxydecanoyl-[acyl-carrier protein] + NADP+ <=> 3-Oxodecanoyl-[acp] + NADPH (R04534, EC 1.1.1.100). Catalysed by 3-oxoacyl-[acyl-carrier protein] reductase: JMB28_08325, JMB28_08545, fabG.
15. (3R)-3-Hydroxydecanoyl-[acyl-carrier protein] => trans-Dec-2-enoyl-[acp]. (3R)-3-Hydroxydecanoyl-[acyl-carrier protein] <=> trans-Dec-2-enoyl-[acp] + H2O (R04535, EC 4.2.1.59). Catalysed by 3-hydroxyacyl-[acyl-carrier-protein] dehydratase: fabZ.
16. trans-Dec-2-enoyl-[acp] => Decanoyl-[acp]. Decanoyl-[acp] + NAD+ <=> trans-Dec-2-enoyl-[acp] + NADH + H+ (R04961, EC 1.3.1.9). Catalysed by enoyl-[acyl-carrier protein] reductase I: fabI. Alternatively: Decanoyl-[acp] + NADP+ <=> trans-Dec-2-enoyl-[acp] + NADPH + H+ (R04962, EC 1.3.1.10). Catalysed by enoyl-[acyl-carrier protein] reductase I: fabI.
17. Decanoyl-[acp] + Malonyl-[acyl-carrier protein] => 3-Oxododecanoyl-[acp]. Decanoyl-[acp] + Malonyl-[acyl-carrier protein] <=> 3-Oxododecanoyl-[acp] + CO2 + Acyl-carrier protein (R04963, EC 2.3.1.179). Catalysed by 3-oxoacyl-[acyl-carrier-protein] synthase II: fabF.
18. 3-Oxododecanoyl-[acp] => (3R)-3-Hydroxydodecanoyl-[acyl-carrier protein]. (3R)-3-Hydroxydodecanoyl-[acyl-carrier protein] + NADP+ <=> 3-Oxododecanoyl-[acp] + NADPH + H+ (R04964, EC 1.1.1.100). Catalysed by 3-oxoacyl-[acyl-carrier protein] reductase: JMB28_08325, JMB28_08545, fabG.
19. (3R)-3-Hydroxydodecanoyl-[acyl-carrier protein] => trans-Dodec-2-enoyl-[acp]. (3R)-3-Hydroxydodecanoyl-[acyl-carrier protein] <=> trans-Dodec-2-enoyl-[acp] + H2O (R04965, EC 4.2.1.59). Catalysed by 3-hydroxyacyl-[acyl-carrier-protein] dehydratase: fabZ.
20. trans-Dodec-2-enoyl-[acp] => Dodecanoyl-[acyl-carrier protein]. Dodecanoyl-[acyl-carrier protein] + NAD+ <=> trans-Dodec-2-enoyl-[acp] + NADH + H+ (R04724, EC 1.3.1.9). Catalysed by enoyl-[acyl-carrier protein] reductase I: fabI. Alternatively: Dodecanoyl-[acyl-carrier protein] + NADP+ <=> trans-Dodec-2-enoyl-[acp] + NADPH + H+ (R04725, EC 1.3.1.10). Catalysed by enoyl-[acyl-carrier protein] reductase I: fabI.
21. Dodecanoyl-[acyl-carrier protein] + Malonyl-[acyl-carrier protein] => 3-Oxotetradecanoyl-[acp]. Dodecanoyl-[acyl-carrier protein] + Malonyl-[acyl-carrier protein] <=> 3-Oxotetradecanoyl-[acp] + CO2 + Acyl-carrier protein (R04726, EC 2.3.1.179). Catalysed by 3-oxoacyl-[acyl-carrier-protein] synthase II: fabF.
22. 3-Oxotetradecanoyl-[acp] => (3R)-3-Hydroxytetradecanoyl-[acyl-carrier protein]. (3R)-3-Hydroxytetradecanoyl-[acyl-carrier protein] + NADP+ <=> 3-Oxotetradecanoyl-[acp] + NADPH + H+ (R04566, EC 1.1.1.100). Catalysed by 3-oxoacyl-[acyl-carrier protein] reductase: JMB28_08325, JMB28_08545, fabG.
23. (3R)-3-Hydroxytetradecanoyl-[acyl-carrier protein] => trans-Tetradec-2-enoyl-[acp]. (3R)-3-Hydroxytetradecanoyl-[acyl-carrier protein] <=> trans-Tetradec-2-enoyl-[acp] + H2O (R04568, EC 4.2.1.59). Catalysed by 3-hydroxyacyl-[acyl-carrier-protein] dehydratase: fabZ.
24. trans-Tetradec-2-enoyl-[acp] => Tetradecanoyl-[acp]. Tetradecanoyl-[acp] + NAD+ <=> trans-Tetradec-2-enoyl-[acp] + NADH + H+ (R04966, EC 1.3.1.9). Catalysed by enoyl-[acyl-carrier protein] reductase I: fabI. Alternatively: Tetradecanoyl-[acp] + NADP+ <=> trans-Tetradec-2-enoyl-[acp] + NADPH + H+ (R04967, EC 1.3.1.10). Catalysed by enoyl-[acyl-carrier protein] reductase I: fabI.
25. Tetradecanoyl-[acp] + Malonyl-[acyl-carrier protein] => 3-Oxohexadecanoyl-[acp]. Tetradecanoyl-[acp] + Malonyl-[acyl-carrier protein] <=> 3-Oxohexadecanoyl-[acp] + CO2 + Acyl-carrier protein (R04968, EC 2.3.1.179). Catalysed by 3-oxoacyl-[acyl-carrier-protein] synthase II: fabF.
26. 3-Oxohexadecanoyl-[acp] => (3R)-3-Hydroxypalmitoyl-[acyl-carrier protein]. (3R)-3-Hydroxypalmitoyl-[acyl-carrier protein] + NADP+ <=> 3-Oxohexadecanoyl-[acp] + NADPH + H+ (R04543, EC 1.1.1.100). Catalysed by 3-oxoacyl-[acyl-carrier protein] reductase: JMB28_08325, JMB28_08545, fabG.
27. (3R)-3-Hydroxypalmitoyl-[acyl-carrier protein] => trans-Hexadec-2-enoyl-[acp]. (3R)-3-Hydroxypalmitoyl-[acyl-carrier protein] <=> trans-Hexadec-2-enoyl-[acp] + H2O (R04544, EC 4.2.1.59). Catalysed by 3-hydroxyacyl-[acyl-carrier-protein] dehydratase: fabZ.
28. trans-Hexadec-2-enoyl-[acp] => Hexadecanoyl-[acp]. Hexadecanoyl-[acp] + NAD+ <=> trans-Hexadec-2-enoyl-[acp] + NADH + H+ (R04969, EC 1.3.1.9). Catalysed by enoyl-[acyl-carrier protein] reductase I: fabI. Alternatively: Hexadecanoyl-[acp] + NADP+ <=> trans-Hexadec-2-enoyl-[acp] + NADPH + H+ (R04970, EC 1.3.1.10). Catalysed by enoyl-[acyl-carrier protein] reductase I: fabI.

## Fatty acid biosynthesis, initiation (module M00082, complete in this genome)
1. Acetyl-CoA => Malonyl-CoA. ATP + Acetyl-CoA + HCO3- <=> ADP + Orthophosphate + Malonyl-CoA (R00742, EC 6.4.1.2). Catalysed by acetyl-CoA carboxylase, biotin carboxylase subunit: JMB28_06685, accC (JMB28_07050); acetyl-CoA carboxylase carboxyl transferase subunit alpha: JMB28_06255; acetyl-CoA carboxylase carboxyl transferase subunit beta: JMB28_06250; acetyl-CoA carboxylase biotin carboxyl carrier protein: JMB28_06680, accB (JMB28_07045).
2. Malonyl-CoA => Malonyl-[acyl-carrier protein]. Malonyl-CoA + Acyl-carrier protein <=> CoA + Malonyl-[acyl-carrier protein] (R01626, EC 2.3.1.39). Catalysed by [acyl-carrier-protein] S-malonyltransferase: fabD (JMB28_08590).
3. From the substrate of step 1: Acetyl-CoA => Acetyl-[acyl-carrier protein]. Reaction R01624.
4. Acetyl-[acyl-carrier protein] + Malonyl-[acyl-carrier protein] => Acetoacetyl-[acp]. Reaction R04355 (fabF), as in step 1 of module M00083.
* Alternative to steps 3-4: Acetyl-CoA + Malonyl-[acyl-carrier protein] => Acetoacetyl-[acp]. Acetyl-CoA + Malonyl-[acyl-carrier protein] <=> Acetoacetyl-[acp] + CoA + CO2 (R10707, EC 2.3.1.180). Catalysed by 3-oxoacyl-[acyl-carrier-protein] synthase III: JMB28_09745, JMB28_12605.

## Further reactions
* (S)-3-Hydroxyhexadecanoyl-CoA <=> 3-Oxopalmitoyl-CoA. (S)-3-Hydroxyhexadecanoyl-CoA + NAD+ <=> 3-Oxopalmitoyl-CoA + NADH + H+ (R04737, EC 1.1.1.35). Catalysed by 3-hydroxyacyl-CoA dehydrogenase: JMB28_13435.
* 3-Oxopalmitoyl-CoA <=> Tetradecanoyl-CoA + Acetyl-CoA. Tetradecanoyl-CoA + Acetyl-CoA <=> CoA + 3-Oxopalmitoyl-CoA (R03991, EC 2.3.1.16). Catalysed by acetyl-CoA acyltransferase: JMB28_13430.
* (S)-3-Hydroxytetradecanoyl-CoA <=> 3-Oxotetradecanoyl-CoA. (S)-3-Hydroxytetradecanoyl-CoA + NAD+ <=> 3-Oxotetradecanoyl-CoA + NADH (R04739, EC 1.1.1.35). Catalysed by 3-hydroxyacyl-CoA dehydrogenase: JMB28_13435.
* 3-Oxotetradecanoyl-CoA <=> Lauroyl-CoA + Acetyl-CoA. Lauroyl-CoA + Acetyl-CoA <=> CoA + 3-Oxotetradecanoyl-CoA (R03858, EC 2.3.1.16). Catalysed by acetyl-CoA acyltransferase: JMB28_13430.
* (S)-3-Hydroxydodecanoyl-CoA <=> 3-Oxododecanoyl-CoA. (S)-3-Hydroxydodecanoyl-CoA + NAD+ <=> 3-Oxododecanoyl-CoA + NADH + H+ (R04741, EC 1.1.1.35). Catalysed by 3-hydroxyacyl-CoA dehydrogenase: JMB28_13435.
* 3-Oxododecanoyl-CoA <=> Decanoyl-CoA + Acetyl-CoA. Decanoyl-CoA + Acetyl-CoA <=> CoA + 3-Oxododecanoyl-CoA (R04742, EC 2.3.1.16). Catalysed by acetyl-CoA acyltransferase: JMB28_13430.
* (S)-Hydroxydecanoyl-CoA <=> 3-Oxodecanoyl-CoA. (S)-Hydroxydecanoyl-CoA + NAD+ <=> 3-Oxodecanoyl-CoA + NADH + H+ (R04743, EC 1.1.1.35). Catalysed by 3-hydroxyacyl-CoA dehydrogenase: JMB28_13435.
* 3-Oxodecanoyl-CoA <=> Octanoyl-CoA + Acetyl-CoA. Octanoyl-CoA + Acetyl-CoA <=> CoA + 3-Oxodecanoyl-CoA (R03778, EC 2.3.1.16). Catalysed by acetyl-CoA acyltransferase: JMB28_13430.
* (S)-3-Hydroxyoctanoyl-CoA <=> 3-Oxooctanoyl-CoA. (S)-3-Hydroxyoctanoyl-CoA + NAD+ <=> 3-Oxooctanoyl-CoA + NADH + H+ (R04745, EC 1.1.1.35). Catalysed by 3-hydroxyacyl-CoA dehydrogenase: JMB28_13435.
* 3-Oxooctanoyl-CoA <=> Hexanoyl-CoA + Acetyl-CoA. Hexanoyl-CoA + Acetyl-CoA <=> CoA + 3-Oxooctanoyl-CoA (R04747, EC 2.3.1.16). Catalysed by acetyl-CoA acyltransferase: JMB28_13430.
* (S)-Hydroxyhexanoyl-CoA <=> 3-Oxohexanoyl-CoA. (S)-Hydroxyhexanoyl-CoA + NAD+ <=> 3-Oxohexanoyl-CoA + NADH + H+ (R04748, EC 1.1.1.35). Catalysed by 3-hydroxyacyl-CoA dehydrogenase: JMB28_13435.
* 3-Oxohexanoyl-CoA <=> Butanoyl-CoA + Acetyl-CoA. Acetyl-CoA + Butanoyl-CoA <=> CoA + 3-Oxohexanoyl-CoA (R01177, EC 2.3.1.16, 2.3.1.9). Catalysed by acetyl-CoA C-acetyltransferase: JMB28_02280, JMB28_11535; acetyl-CoA acyltransferase: JMB28_13430.
* (S)-3-Hydroxybutanoyl-CoA <=> Acetoacetyl-CoA. (S)-3-Hydroxybutanoyl-CoA + NAD+ <=> Acetoacetyl-CoA + NADH + H+ (R01975, EC 1.1.1.35). Catalysed by 3-hydroxyacyl-CoA dehydrogenase: JMB28_13435.
* Acetoacetyl-CoA <=> Acetyl-CoA. 2 Acetyl-CoA <=> CoA + Acetoacetyl-CoA (R00238, EC 2.3.1.16, 2.3.1.9). Catalysed by acetyl-CoA C-acetyltransferase: JMB28_02280, JMB28_11535; acetyl-CoA acyltransferase: JMB28_13430.
* Hexadecanoic acid => Palmitoyl-CoA. ATP + Hexadecanoic acid + CoA <=> AMP + Palmitoyl-CoA + Diphosphate (R01280, EC 6.2.1.3). Catalysed by long-chain-fatty-acid---CoA ligase: JMB28_11540, JMB28_13445.
* Hexadecanoyl-[acp] => 3-Oxostearoyl-[acp]. Hexadecanoyl-[acp] + Malonyl-[acyl-carrier protein] <=> 3-Oxostearoyl-[acp] + Acyl-carrier protein + CO2 (R07762, EC 2.3.1.179). Catalysed by 3-oxoacyl-[acyl-carrier-protein] synthase II: fabF.
* 3-Oxostearoyl-[acp] => (3R)-3-Hydroxyoctadecanoyl-[acyl-carrier protein]. 3-Oxostearoyl-[acp] + NADPH + H+ <=> (3R)-3-Hydroxyoctadecanoyl-[acyl-carrier protein] + NADP+ (R07763, EC 1.1.1.100). Catalysed by 3-oxoacyl-[acyl-carrier protein] reductase: JMB28_08325, JMB28_08545, fabG.
* (3R)-3-Hydroxyoctadecanoyl-[acyl-carrier protein] => (2E)-Octadecenoyl-[acp]. (3R)-3-Hydroxyoctadecanoyl-[acyl-carrier protein] <=> (2E)-Octadecenoyl-[acp] + H2O (R07764, EC 2.3.1.-, 4.2.1.-). Catalysed by 3-hydroxyacyl-[acyl-carrier-protein] dehydratase: fabZ.
* (2E)-Octadecenoyl-[acp] => Octadecanoyl-[acyl-carrier protein]. (2E)-Octadecenoyl-[acp] + NADH + H+ <=> Octadecanoyl-[acyl-carrier protein] + NAD+ (R07765, EC 1.3.1.9). Catalysed by enoyl-[acyl-carrier protein] reductase I: fabI.

## Modules complete in this genome
* beta-Oxidation, acyl-CoA synthesis (M00086)
* Fatty acid biosynthesis, initiation (M00082)
* Fatty acid biosynthesis, elongation (M00083)

## Related pathways
* Citrate cycle (TCA cycle)
